tetrahydromonapterin biosynthesis in Turicimonas muris
Subsystem of YL45 (AGStecher/OMM12-Resource), a genome-scale metabolic model of Turicimonas muris. It holds 5 reactions and 1 gene.

- H2O + GTP → 2 H+ + Formate + 7,8-Dihydroneopterin 3'-triphosphate in the cytosol. GTP 7,8-8,9-dihydrolase (EC 3.5.4.16), encoded by QQQ95758_1. KEGG R00424; MetaNetX MNXR100453.
- H2O + Formamidopyrimidine nucleoside triphosphate ⇌ H+ + Formate + 2,5-Diaminopyrimidine nucleoside triphosphate in the cytosol. formamidopyrimidine nucleoside triphosphate amidohydrolase (EC 3.5.4.16), encoded by QQQ95758_1. MetaNetX MNXR105382.
- 2,5-Diaminopyrimidine nucleoside triphosphate ⇌ 2,5-Diamino-6-(5'-triphosphoryl-3',4'-trihydroxy-2'-oxopentyl)- amino-4-oxopyrimidine in the cytosol. 2,5-Diaminopyrimidine nucleoside triphosphate mutase (EC 3.5.4.16), encoded by QQQ95758_1. KEGG R05048; MetaNetX MNXR105383.
- 2,5-Diamino-6-(5'-triphosphoryl-3',4'-trihydroxy-2'-oxopentyl)- amino-4-oxopyrimidine → H2O + 7,8-Dihydroneopterin 3'-triphosphate in the cytosol. 2-Amino-4-hydroxy-6-(erythro-1,2,3-trihydroxypropyl) dihydropteridine triphosphate hydrolase (EC 3.5.4.16), encoded by QQQ95758_1. KEGG R04639; MetaNetX MNXR105370.
- H2O + GTP → H+ + Formamidopyrimidine nucleoside triphosphate in the cytosol. GTP 8,9-hydrolase (EC 3.5.4.16), encoded by QQQ95758_1. MetaNetX MNXR105308.